One subsystem of AGORA2 Pseudoflavonifractor capillosus strain ATCC 29799, a genome-scale metabolic model of Pseudoflavonifractor capillosus strain ATCC 29799, version 2.01: 11 reactions and 16 genes.
Reactions are grouped by the subsystem they have in other AGORA2 strains.

reaction | equation | compartment | EC | gene rule | PMID
arabinose-5-phosphate isomerase | D-ribulose 5-phosphate(2-) <-> D-Arabinose 5-phosphate | cytoplasm | 5.3.1.13 | 411467.6.peg.1280 | -
L-arabinitol:NADP oxidoreductase | L-arabinitol + NADP+ <-> L-arabinose + H+ + NADPH | cytoplasm | 1.1.1.21 | 411467.6.peg.34 | -
L-arabinose isomerase | L-arabinose <-> L-Ribulose | cytoplasm | 5.3.1.4 | 411467.6.peg.2813 | -
glucuronate isomerase (D-glucuronate) | D-glucuronate <-> D-Fructuronate | cytoplasm | 5.3.1.12 | 411467.6.peg.2829 or (411467.6.peg.3520 and 411467.6.peg.3521) | -
Mannonate oxidoreductase | D-Mannonate + NAD+ <-> D-Fructuronate + H+ + NADH | cytoplasm | 1.1.1.57 | 411467.6.peg.2831 or 411467.6.peg.3518 | -
glucuronate isomerase (D-galacturonate) | D-Galacturonate <-> D-Tagaturonate | cytoplasm | 5.3.1.12 | 411467.6.peg.2829 or (411467.6.peg.3520 and 411467.6.peg.3521) | -
D-mannonate hydrolyase | D-Mannonate -> 2-Dehydro-3-deoxy-D-gluconate + H2O | cytoplasm | 4.2.1.8 | 411467.6.peg.2830 or 411467.6.peg.3519 | -
2-dehydro-3-deoxygluconokinase | 2-Dehydro-3-deoxy-D-gluconate + ATP -> 2-Dehydro-3-deoxy-D-gluconate 6-phosphate + ADP + H+ | cytoplasm | 2.7.1.178, 2.7.1.45 | 411467.6.peg.2835 or 411467.6.peg.2836 or 411467.6.peg.3515 | -
L-ribulose-5-phosphate 3-epimerase | L-Ribulose 5-phosphate <-> L-Xylulose 5-phosphate | cytoplasm | - | 411467.6.132_38.peg | -
L-ribulose-phosphate 4-epimerase | L-Ribulose 5-phosphate <-> D-xylulose 5-phosphate(2-) | cytoplasm | 5.1.3.4 | 411467.6.peg.2814 | -
Rhamnulokinase | ATP + L-xylulose <-> ADP + H+ + L-Xylulose 1-phosphate | cytoplasm | 2.7.1.5 | 411467.6.peg.176 | -

Subsystem: Pentose and glucuronate interconversions